One subsystem of EMBL GEMs Dolosigranulum pigrum ATCC 51524, a genome-scale metabolic model of Dolosigranulum pigrum ATCC 51524: 3 reactions and 3 genes.
The model file names no subsystems; reactions are grouped by the subsystem or pathway that their identifiers have in BiGG, VMH, KEGG or MetaCyc, so a group may be only a fragment of its pathway.

reaction | equation | compartment | EC | gene rule | PMID
Adenylate kinase (Inorganic triphosphate) | AMP + Inorganic triphosphate <=> ADP + Diphosphate | cytosol | 2.7.4.3 | WP_004635009.1 | -
CTP synthase  NH3 | ATP + Ammonium + UTP => ADP + CTP + 2 H+ + Phosphate | cytosol | 6.3.4.2 | WP_004634744.1 | -
5-Methylcytosine aminohydrolase | H+ + H2O + 5-Methylcytosine <=> Ammonium + Thymine | cytosol | 3.5.4.1 | WP_004636848.1 | -

Genes: WP_004635009.1, WP_004634744.1, WP_004636848.1

Subsystem: Nucleotide Metabolism